One subsystem of SRR22360833_bin.1 (ParkinsonLab/Chicken_microbiome), a genome-scale metabolic model of an organism or community that the file does not name: 5 reactions and 1 gene.

- H2O + two linked disacharide pentapeptide murein units (uncrosslinked, middle of chain) ⇌ D-Alanine + two linked disacharide pentapeptide and tetrapeptide murein units (uncrosslinked, middle of chain) in the cytosol. murein D,D-carboxypeptidase (murein5p5p) (periplasm) (EC 3.4.16.4), encoded by k141_188635_839_1882.
- D-Alanine + two disacharide linked murein units, tetrapeptide corsslinked tetrapeptide (A2pm->D-ala) (middle of chain) → H2O + two disacharide linked murein units, pentapeptide crosslinked tetrapeptide (A2pm->D-ala) (middle of chain) in the cytosol. murein D,D-carboxypeptidase (murein5px4p) (periplasm) (EC 3.4.16.4), encoded by k141_188635_839_1882.
- D-Alanine + three disacharide linked murein units (tetrapeptide crosslinked tetrapeptide (A2pm->D-ala) & tetrapeptide corsslinked tetrapeptide (A2pm->D-ala)) (middle of chain) → H2O + three disacharide linked murein units (pentapeptide crosslinked tetrapeptide (A2pm->D-ala) tetrapeptide corsslinked tetrapeptide (A2pm->D-ala)) (middle of chain) in the cytosol. murein D,D-carboxypeptidase (murein5px4px4p) (periplasm) (EC 3.4.16.4), encoded by k141_188635_839_1882.
- H2O + two linked disacharide pentapeptide and tetrapeptide murein units (uncrosslinked, middle of chain) ⇌ D-Alanine + two linked disacharide tetrapeptide murein units (uncrosslinked, middle of chain) in the cytosol. murein D,D-carboxypeptidase (murein5p4p) (periplasm) (EC 3.4.16.4), encoded by k141_188635_839_1882.
- H2O + two linked disacharide pentapeptide and tripeptide murein units (uncrosslinked, middle of chain) ⇌ D-Alanine + two linked disacharide tetrapeptide and tripeptide murein units (uncrosslinked, middle of chain) in the cytosol. murein D,D-carboxypeptidase (murein5p3p) (periplasm) (EC 3.4.16.4), encoded by k141_188635_839_1882.

Subsystem: peptidoglycan maturation (meso-diaminopimelate containing)